One subsystem of model_PKT_iprop (anicetdji/metabolic-modelling), a genome-scale metabolic model of Escherichia coli str. K-12 substr. MG1655: 23 reactions and 24 genes.
The model file names no subsystems; reactions are grouped by the subsystem or pathway that their identifiers have in BiGG, VMH, KEGG or MetaCyc, so a group may be only a fragment of its pathway.

1. 3-deoxy-D-arabino-heptulosonate 7-phosphate synthetase, EC 2.5.1.54
   D-Erythrose 4-phosphate + H2O + Phosphoenolpyruvate → 2-Dehydro-3-deoxy-D-arabino-heptonate 7-phosphate + Phosphate  (cytoplasm)
   Genes: aroF or aroG or aroH

2. 3-dehydroquinate synthase, EC 4.2.3.4
   2-Dehydro-3-deoxy-D-arabino-heptonate 7-phosphate → 3-Dehydroquinate + Phosphate  (cytoplasm)
   Genes: aroB

3. 3-dehydroquinate dehydratase, irreversible, EC 4.2.1.10
   3-Dehydroquinate → 3-Dehydroshikimate + H2O  (cytoplasm)
   Genes: aroD

4. shikimate dehydrogenase, EC 1.1.1.25, 1.1.1.282
   3-Dehydroshikimate + H+ + NADPH ⇌ NADP+ + Shikimate  (cytoplasm)
   Genes: ydiB or aroE

5. shikimate kinase, EC 2.7.1.71
   ATP + Shikimate → ADP + H+ + Shikimate 5-phosphate  (cytoplasm)
   Genes: aroK or aroL

6. 3-phosphoshikimate 1-carboxyvinyltransferase, EC 2.5.1.19
   Phosphoenolpyruvate + Shikimate 5-phosphate ⇌ 5-O-(1-Carboxyvinyl)-3-phosphoshikimate + Phosphate  (cytoplasm)
   Genes: aroA

7. chorismate synthase, EC 4.2.3.5
   5-O-(1-Carboxyvinyl)-3-phosphoshikimate → chorismate + Phosphate  (cytoplasm)
   Genes: aroC

8. anthranilate synthase, EC 4.1.3.27
   chorismate + L-Glutamine → Anthranilate + L-Glutamate + H+ + Pyruvate  (cytoplasm)
   Genes: trpD and trpE

9. acetyl-CoA:anthranilate acetyltransferase
   Acetyl-CoA + Anthranilate → N-Acetylanthranilate + CoA  (cytoplasm)
   Genes: nhoA

10. anthranilate phosphoribosyltransferase, EC 2.4.2.18
   Anthranilate + 5-Phospho-alpha-D-ribose 1-diphosphate → Diphosphate + N-(5-Phospho-D-ribosyl)anthranilate  (cytoplasm)
   Genes: trpD

11. phosphoribosylanthranilate isomerase (irreversible), EC 5.3.1.24
   N-(5-Phospho-D-ribosyl)anthranilate → 1-(2-Carboxyphenylamino)-1-deoxy-D-ribulose 5-phosphate  (cytoplasm)
   Genes: trpC

12. indole-3-glycerol-phosphate synthase, EC 4.1.1.48
   1-(2-Carboxyphenylamino)-1-deoxy-D-ribulose 5-phosphate + H+ → C'-(3-Indolyl)-glycerol 3-phosphate + CO2 + H2O  (cytoplasm)
   Genes: trpC

13. tryptophan synthase (indoleglycerol phosphate), EC 4.2.1.20
   C'-(3-Indolyl)-glycerol 3-phosphate + L-Serine → Glyceraldehyde 3-phosphate + H2O + L-Tryptophan  (cytoplasm)
   Genes: trpA and trpB

14. Tryptophanase (L-tryptophan), EC 4.1.99.1
   H2O + L-Tryptophan ⇌ Indole + Ammonium + Pyruvate  (cytoplasm)
   Genes: tnaA

15. tryptophan synthase (indole), EC 4.2.1.122, 4.2.1.20
   Indole + L-Serine → H2O + L-Tryptophan  (cytoplasm)
   Genes: trpA and trpB

16. tryptophan synthase (indoleglycerol phosphate), EC 4.1.2.8, 4.2.1.20
   C'-(3-Indolyl)-glycerol 3-phosphate → Glyceraldehyde 3-phosphate + Indole  (cytoplasm)
   Genes: trpA and trpB

17. phenylalanine transaminase, EC 2.6.1.1, 2.6.1.5, 2.6.1.57
   2-Oxoglutarate + L-Phenylalanine ⇌ L-Glutamate + Phenylpyruvate  (cytoplasm)
   Genes: tyrB or aspC or ilvE

18. tyrosine transaminase, EC 2.6.1.1, 2.6.1.5, 2.6.1.57
   2-Oxoglutarate + L-Tyrosine ⇌ 3-(4-Hydroxyphenyl)pyruvate + L-Glutamate  (cytoplasm)
   Genes: tyrB or aspC

19. chorismate mutase, EC 5.4.99.5
   chorismate → Prephenate  (cytoplasm)
   Genes: pheA or tyrA

20. prephenate dehydrogenase, EC 1.3.1.12
   NAD+ + Prephenate → 3-(4-Hydroxyphenyl)pyruvate + CO2 + NADH  (cytoplasm)
   Genes: tyrA

21. prephenate dehydratase, EC 4.2.1.51, 4.2.1.91
   H+ + Prephenate → CO2 + H2O + Phenylpyruvate  (cytoplasm)
   Genes: pheA

22. Quinate dehydrogenase, EC 1.1.1.24, 1.1.1.282
   NAD+ + Quinate ⇌ 3-Dehydroquinate + 2 H+ + NADH  (cytoplasm)
   Genes: ydiB

23. phospho-L-tyrosine phosphatase (periplasmic)
   H2O + Phosphotyrosine → Phosphate + L-Tyrosine  (periplasm)
   Genes: aphA

Genes: nhoA, trpD, trpE, pheA, tyrA, aroC, aroF, aroG, aroH, aroB, aroD, trpC, tyrB, aspC, ilvE, aroA, ydiB, aroE, aroK, aroL, tnaA, trpA, trpB, aphA

Subsystem: Tyrosine, Tryptophan, and Phenylalanine Metabolism